Histidine metabolism in Eggerthella sinensis
Subsystem of 242230.3 (emmamglass/ProbioticsAndWomensHealth), a genome-scale metabolic model of Eggerthella sinensis. It holds 14 reactions and 18 genes.
The model file names no subsystems; reactions are grouped by the subsystem or pathway that their identifiers have in BiGG, VMH, KEGG or MetaCyc, so a group may be only a fragment of its pathway.
The model names genes by KEGG entries, such as ele:Elen_1078. These are probably homologs, not this organism's own genes.

- PRPP + ATP => Phosphoribosyl-ATP + PPi + H+ in the cytosol. Phosphoribosyladenosine Triphosphate:Pyrophosphate Phosphoribosyltransferase (EC 2.4.2.17), encoded by ele:Elen_1078.
- H2O + Phosphoribosyl-ATP => Phosphoribosyl-AMP + PPi + 2 H+ in the cytosol. Phosphoribosyl-Atp Pyrophosphatase (EC 3.6.1.31), encoded by eyy:EGYY_07380.
- H2O + Phosphoribosyl-AMP <=> phosphoribosylformiminoaicar-phosphate in the cytosol. 1-(5-phospho-D-ribosyl)-AMP 1,6-hydrolase (EC 3.5.4.19), encoded by ele:Elen_1085.
- phosphoribosylformiminoaicar-phosphate <=> phosphoribulosylformimino-AICAR-phosphate in the cytosol. 1-(5-Phosphoribosyl)-5-[(5-Phosphoribosylamino)Methylideneamino]Imidazole-4-Carboxamide Ketol-Isomerase (EC 5.3.1.16), encoded by ele:Elen_1083.
- phosphoribulosylformimino-AICAR-phosphate + L-Glutamine => D-erythro-imidazol-glycerol-phosphate + L-Glutamate + H+ + AICAR in the cytosol. GLUTAMIDOTRANS-RXN (EC 2.4.2.-, 4.1.3.-, 4.3.2.10), encoded by ele:Elen_1082 or eyy:EGYY_20030.
- imidazole acetol-phosphate + L-Glutamate <=> L-histidinol-phosphate + 2-Oxoglutarate in the cytosol. 5-Amino-2-oxopentanoate:2-oxoglutarate aminotransferase (EC 2.6.1.9), encoded by brl:BZG35_03405 or ele:Elen_1080.
- H2O + L-histidinol-phosphate => Phosphate + L-Histidinol in the cytosol. HISTIDPHOS-RXN (EC 3.1.3.15), encoded by ele:Elen_1348.
- L-Histidinol + NAD <=> NADH + H+ + L-Histidinal in the cytosol. Histidinol dehydrogenase (EC 1.1.1.23), encoded by ele:Elen_1079 or bcv:Bcav_2396.
- L-Histidinal + H2O + NAD <=> L-Histidine + NADH + 2 H+ in the cytosol. Histidinal dehydrogenase (EC 1.1.1.23), encoded by ele:Elen_1079 or bcv:Bcav_2396.
- H+ + L-Histidine => Histamine + CO2 in the cytosol. L-Histidine Carboxy-Lyase (Histamine-Forming) (EC 4.1.1.22, 4.1.1.28), encoded by ele:Elen_2499.
- 5-Formiminotetrahydrofolate + L-Glutamate <=> Tetrahydrofolate + N-Formimino-L-glutamate in the cytosol. 5-Formiminotetrahydrofolate:L-glutamate N-formiminotransferase (EC 2.1.2.5), encoded by ttr:Tter_0694.
- D-erythro-imidazol-glycerol-phosphate => H2O + imidazole acetol-phosphate in the cytosol. D-erythro-1-(Imidazol-4-yl)glycerol 3-phosphate hydro-lyase (EC 4.2.1.19), encoded by ele:Elen_1081.
- Imidazole acetaldehyde + H2O + NAD <=> 4-Imidazoleacetate + NADH + 2 H+ in the cytosol. Imidazole acetaldehyde:NAD+ oxidoreductase (EC 1.2.1.3), encoded by ele:Elen_1838 or ele:Elen_2479.
- 4-Imidazolone-5-propanoate + H2O => N-Formimino-L-glutamate in the cytosol. 4-imidazolone-5-propanoate amidohydrolase (EC 3.5.2.7), encoded by glu:F0M17_04495 or bbat:Bdt_2640.

Genes: ele:Elen_1078, ele:Elen_1838, ele:Elen_2479, brl:BZG35_03405, ele:Elen_1080, glu:F0M17_04495, bbat:Bdt_2640, ele:Elen_1082, eyy:EGYY_20030, ttr:Tter_0694, ele:Elen_1079, bcv:Bcav_2396, ele:Elen_1083, ele:Elen_1348, ele:Elen_2499, eyy:EGYY_07380, ele:Elen_1081, ele:Elen_1085